A KEGG organism pathway
Organism: Chryseobacterium sp. C-71 (Prokaryotes > Bacteria > Bacteroidota > Chryseobacterium)
Projected from a reference pathway through KEGG orthologs, so not all of it need apply to this organism.

## Reactions
* Succinate semialdehyde => Succinate. Succinate semialdehyde + NAD+ + H2O <=> Succinate + NADH + H+ (R00713, EC 1.2.1.16). Catalysed by succinate-semialdehyde dehydrogenase / glutarate-semialdehyde dehydrogenase: LNP04_08530.
* Succinate semialdehyde => Succinate. Succinate semialdehyde + NADP+ + H2O <=> Succinate + NADPH + H+ (R00714, EC 1.2.1.16, 1.2.1.79). Catalysed by succinate-semialdehyde dehydrogenase / glutarate-semialdehyde dehydrogenase: LNP04_08530.
* L-Glutamate <=> Ammonia + 2-Oxoglutarate. L-Glutamate + NADP+ + H2O <=> 2-Oxoglutarate + Ammonia + NADPH + H+ (R00248, EC 1.4.1.4). Catalysed by glutamate dehydrogenase (NADP+): gdhA (LNP04_11890).
* L-Glutamate => L-Glutamine. ATP + L-Glutamate + Ammonia <=> ADP + Orthophosphate + L-Glutamine (R00253, EC 6.3.1.2). Catalysed by glutamine synthetase: LNP04_12175.
* L-Glutamine => Ammonia + L-Glutamate. L-Glutamine + H2O <=> L-Glutamate + Ammonia (R00256, EC 6.3.5.5). Catalysed by carbamoyl-phosphate synthase large subunit: carB (LNP04_00510); carbamoyl-phosphate synthase small subunit: LNP04_00500.
* L-Glutamine => Carbamoyl phosphate. 2 ATP + L-Glutamine + HCO3- + H2O <=> 2 ADP + Orthophosphate + L-Glutamate + Carbamoyl phosphate (R00575, EC 6.3.5.5). Catalysed by carbamoyl-phosphate synthase large subunit: carB; carbamoyl-phosphate synthase small subunit: LNP04_00500.
* 2-Oxoglutaramate => 2-Oxoglutarate. 2-Oxoglutaramate + H2O <=> 2-Oxoglutarate + Ammonia (R00269, EC 3.5.1.3). Catalysed by omega-amidase: LNP04_10370.
* L-Glutamine => D-Glucosamine 6-phosphate. L-Glutamine + D-Fructose 6-phosphate <=> L-Glutamate + D-Glucosamine 6-phosphate (R00768, EC 2.6.1.16). Catalysed by glutamine---fructose-6-phosphate transaminase (isomerizing): glmS (LNP04_15385).
* L-Glutamine => 5-Phosphoribosylamine. 5-Phosphoribosylamine + Diphosphate + L-Glutamate <=> L-Glutamine + 5-Phospho-alpha-D-ribose 1-diphosphate + H2O (R01072, EC 2.4.2.14). Catalysed by amidophosphoribosyltransferase: purF (LNP04_02055).
* (S)-1-Pyrroline-5-carboxylate <=> L-Glutamate. (S)-1-Pyrroline-5-carboxylate + NAD+ + 2 H2O <=> L-Glutamate + NADH + H+ (R00707, EC 1.2.1.88). Catalysed by 1-pyrroline-5-carboxylate dehydrogenase: pruA (LNP04_17455).
* (S)-1-Pyrroline-5-carboxylate <=> L-Glutamate. (S)-1-Pyrroline-5-carboxylate + NADP+ + 2 H2O <=> L-Glutamate + NADPH + H+ (R00708, EC 1.2.1.88). Catalysed by 1-pyrroline-5-carboxylate dehydrogenase: pruA.
* Pyruvate => L-Alanine. L-Alanine + NAD+ + H2O <=> Pyruvate + Ammonia + NADH + H+ (R00396, EC 1.4.1.1). Catalysed by alanine dehydrogenase: LNP04_18500.
* 2-Oxosuccinamate => Oxaloacetate. 2-Oxosuccinamate + H2O <=> Oxaloacetate + Ammonia (R00348, EC 3.5.1.3). Catalysed by omega-amidase: LNP04_10370.
* L-Aspartate <=> Oxaloacetate. L-Aspartate + 2-Oxoglutarate <=> Oxaloacetate + L-Glutamate (R00355, EC 2.6.1.1). Catalysed by aspartate aminotransferase: LNP04_01480, LNP04_14775, LNP04_02805.
* L-Aspartate => Oxaloacetate. L-Aspartate + H2O + Oxygen <=> Oxaloacetate + Ammonia + Hydrogen peroxide (R00357, EC 1.4.3.16). Catalysed by L-aspartate oxidase: nadB (LNP04_12655).
* L-Asparagine => L-Aspartate. L-Asparagine + H2O <=> L-Aspartate + Ammonia (R00485, EC 3.5.1.1). Catalysed by L-asparaginase: LNP04_15455; L-asparaginase / beta-aspartyl-peptidase: LNP04_03330.
* L-Aspartate <=> L-Asparagine. ATP + L-Aspartate + L-Glutamine + H2O <=> AMP + Diphosphate + L-Asparagine + L-Glutamate (R00578, EC 6.3.5.4). Catalysed by asparagine synthase (glutamine-hydrolysing): asnB (LNP04_15580), asnB (LNP04_12830).
* L-Aspartate => N6-(1,2-Dicarboxyethyl)-AMP. GTP + IMP + L-Aspartate <=> GDP + Orthophosphate + N6-(1,2-Dicarboxyethyl)-AMP (R01135, EC 6.3.4.4). Catalysed by adenylosuccinate synthase: LNP04_17245, LNP04_11120.
* N6-(1,2-Dicarboxyethyl)-AMP => Fumarate. N6-(1,2-Dicarboxyethyl)-AMP <=> Fumarate + AMP (R01083, EC 4.3.2.2). Catalysed by adenylosuccinate lyase: purB (LNP04_04550).
* L-Aspartate => N-Carbamoyl-L-aspartate. Carbamoyl phosphate + L-Aspartate <=> Orthophosphate + N-Carbamoyl-L-aspartate (R01397, EC 2.1.3.2). Catalysed by aspartate carbamoyltransferase catalytic subunit: LNP04_00495.
* L-Aspartate => N-(L-Arginino)succinate. ATP + L-Citrulline + L-Aspartate <=> AMP + Diphosphate + N-(L-Arginino)succinate (R01954, EC 6.3.4.5). Catalysed by argininosuccinate synthase: LNP04_00455.
* N-(L-Arginino)succinate => Fumarate. N-(L-Arginino)succinate <=> Fumarate + L-Arginine (R01086, EC 4.3.2.1). Catalysed by argininosuccinate lyase: argH (LNP04_00485).

Name of this pathway: Alanine, aspartate and glutamate metabolism - Chryseobacterium sp. C-71
KEGG pathway ctur00250
Class: Metabolism > Amino acid metabolism
